A KEGG organism pathway
Organism: Escherichia sp. F1 (Prokaryotes > Bacteria > Enterobacteria > Escherichia)
Derived from the reference map by orthology, which does not show that the pathway is active here.
Only part of this genome's gene assignments is listed here.

[Reaction sequence 1]
1) D-Fructose 6-phosphate => D-Glucosamine 6-phosphate. L-Glutamine + D-Fructose 6-phosphate <=> L-Glutamate + D-Glucosamine 6-phosphate (R00768, EC 2.6.1.16). Catalysed by glutamine---fructose-6-phosphate transaminase (isomerizing): glmS (ACK8NJ_23645).
2) D-Glucosamine 6-phosphate => alpha-D-Glucosamine 1-phosphate. alpha-D-Glucosamine 1-phosphate <=> D-Glucosamine 6-phosphate (R02060, EC 5.4.2.10). Catalysed by phosphoglucosamine mutase: glmM (ACK8NJ_02710).
3) alpha-D-Glucosamine 1-phosphate => N-Acetyl-alpha-D-glucosamine 1-phosphate. Acetyl-CoA + alpha-D-Glucosamine 1-phosphate <=> CoA + N-Acetyl-alpha-D-glucosamine 1-phosphate (R05332, EC 2.3.1.157). Catalysed by bifunctional UDP-N-acetylglucosamine pyrophosphorylase / glucosamine-1-phosphate N-acetyltransferase: glmU (ACK8NJ_23640).
4) N-Acetyl-alpha-D-glucosamine 1-phosphate => UDP-N-acetyl-alpha-D-glucosamine. UTP + N-Acetyl-alpha-D-glucosamine 1-phosphate <=> Diphosphate + UDP-N-acetyl-alpha-D-glucosamine (R00416, EC 2.7.7.23). Catalysed by bifunctional UDP-N-acetylglucosamine pyrophosphorylase / glucosamine-1-phosphate N-acetyltransferase: glmU.
5) UDP-N-acetyl-alpha-D-glucosamine => UDP-N-acetyl-3-(1-carboxyvinyl)-D-glucosamine. Phosphoenolpyruvate + UDP-N-acetyl-alpha-D-glucosamine <=> UDP-N-acetyl-3-(1-carboxyvinyl)-D-glucosamine + Orthophosphate (R00660, EC 2.5.1.7). Catalysed by UDP-N-acetylglucosamine 1-carboxyvinyltransferase: murA (ACK8NJ_02645).
6) UDP-N-acetyl-3-(1-carboxyvinyl)-D-glucosamine => UDP-N-acetylmuramate. UDP-N-acetylmuramate + NAD+ <=> UDP-N-acetyl-3-(1-carboxyvinyl)-D-glucosamine + NADH + H+ (R03191, EC 1.3.1.98). Catalysed by UDP-N-acetylmuramate dehydrogenase: murB (ACK8NJ_22440). Alternatively: UDP-N-acetylmuramate + NADP+ <=> UDP-N-acetyl-3-(1-carboxyvinyl)-D-glucosamine + NADPH + H+ (R03192, EC 1.3.1.98). Catalysed by UDP-N-acetylmuramate dehydrogenase: murB.

[Reaction sequence 2]
1) Sedoheptulose 7-phosphate <=> D-glycero-beta-D-manno-Heptose 7-phosphate (R05645, EC 5.3.1.28). Catalysed by D-sedoheptulose 7-phosphate isomerase: lpcA (ACK8NJ_18565).
2) D-glycero-beta-D-manno-Heptose 7-phosphate => D-glycero-beta-D-manno-Heptose 1,7-bisphosphate. ATP + D-glycero-beta-D-manno-Heptose 7-phosphate <=> ADP + D-glycero-beta-D-manno-Heptose 1,7-bisphosphate (R05646, EC 2.7.1.167). Catalysed by D-beta-D-heptose 7-phosphate kinase / D-beta-D-heptose 1-phosphate adenosyltransferase: hldE (ACK8NJ_03310).
3) D-glycero-beta-D-manno-Heptose 1,7-bisphosphate => D-glycero-beta-D-manno-Heptose 1-phosphate. D-glycero-beta-D-manno-Heptose 1,7-bisphosphate + H2O <=> D-glycero-beta-D-manno-Heptose 1-phosphate + Orthophosphate (R05647, EC 3.1.3.82). Catalysed by D-glycero-D-manno-heptose 1,7-bisphosphate phosphatase: gmhB (ACK8NJ_18850).
4) D-glycero-beta-D-manno-Heptose 1-phosphate => ADP-D-glycero-beta-D-manno-heptose. ATP + D-glycero-beta-D-manno-Heptose 1-phosphate <=> Diphosphate + ADP-D-glycero-beta-D-manno-heptose (R05644, EC 2.7.7.70). Catalysed by D-beta-D-heptose 7-phosphate kinase / D-beta-D-heptose 1-phosphate adenosyltransferase: hldE.
5) ADP-D-glycero-beta-D-manno-heptose <=> ADP-L-glycero-beta-D-manno-heptose (R05176, EC 5.1.3.20). Catalysed by ADP-L-glycero-D-manno-heptose 6-epimerase: rfaD (ACK8NJ_00480).

[Reaction sequence 3]
1) D-Ribulose 5-phosphate => D-Arabinose 5-phosphate. D-Arabinose 5-phosphate <=> D-Ribulose 5-phosphate (R01530, EC 5.3.1.13). Catalysed by arabinose-5-phosphate isomerase: kdsD (ACK8NJ_02605).
2) D-Arabinose 5-phosphate => 3-Deoxy-D-manno-octulosonate 8-phosphate. 3-Deoxy-D-manno-octulosonate 8-phosphate + Orthophosphate <=> Phosphoenolpyruvate + D-Arabinose 5-phosphate + H2O (R03254, EC 2.5.1.55). Catalysed by 2-dehydro-3-deoxyphosphooctonate aldolase (KDO 8-P synthase): kdsA (ACK8NJ_13395).
3) 3-Deoxy-D-manno-octulosonate 8-phosphate => 3-Deoxy-D-manno-octulosonate. 3-Deoxy-D-manno-octulosonate 8-phosphate + H2O <=> 3-Deoxy-D-manno-octulosonate + Orthophosphate (R03350, EC 3.1.3.45). Catalysed by 3-deoxy-D-manno-octulosonate 8-phosphate phosphatase (KDO 8-P phosphatase): kdsC (ACK8NJ_02600).
4) 3-Deoxy-D-manno-octulosonate => CMP-3-deoxy-D-manno-octulosonate. CTP + 3-Deoxy-D-manno-octulosonate <=> Diphosphate + CMP-3-deoxy-D-manno-octulosonate (R03351, EC 2.7.7.38). Catalysed by 3-deoxy-manno-octulosonate cytidylyltransferase (CMP-KDO synthetase): kdsB (ACK8NJ_15280).

[Reaction sequence 4]
1) alpha-D-Glucose => alpha-D-Glucose 6-phosphate. ATP + alpha-D-Glucose <=> ADP + alpha-D-Glucose 6-phosphate (R01786, EC 2.7.1.2). Catalysed by glucokinase: glk (ACK8NJ_06875).
2) alpha-D-Glucose 6-phosphate => D-Glucose 1-phosphate. D-Glucose 1-phosphate <=> alpha-D-Glucose 6-phosphate (R00959, EC 5.4.2.2). Catalysed by phosphoglucomutase: pgm (ACK8NJ_16475).
3) D-Glucose 1-phosphate => UDP-glucose. UTP + D-Glucose 1-phosphate <=> Diphosphate + UDP-glucose (R00289, EC 2.7.7.9). Catalysed by UTP--glucose-1-phosphate uridylyltransferase: galF (ACK8NJ_09060), galU (ACK8NJ_13280).

[Reaction sequence 5]
1) D-Fructose 6-phosphate <=> D-Mannose 6-phosphate. D-Mannose 6-phosphate <=> D-Fructose 6-phosphate (R00772, EC 5.3.1.8). Catalysed by mannose-6-phosphate isomerase: manA (ACK8NJ_11180).
2) D-Mannose 6-phosphate <=> D-Mannose 1-phosphate (R01818, EC 5.4.2.8). Catalysed by phosphomannomutase: cpsG (ACK8NJ_09030), cpsG (ACK8NJ_09080).
3) D-Mannose 1-phosphate => GDP-mannose. GTP + D-Mannose 1-phosphate <=> Diphosphate + GDP-mannose (R00885, EC 2.7.7.13). Catalysed by mannose-1-phosphate guanylyltransferase: cpsB (ACK8NJ_09025), cpsB (ACK8NJ_09075).

[Reaction sequence 6]
1) alpha-D-Galactose => alpha-D-Galactose 1-phosphate. ATP + alpha-D-Galactose <=> ADP + alpha-D-Galactose 1-phosphate (R01092, EC 2.7.1.6). Catalysed by galactokinase: galK (ACK8NJ_16115).
2) alpha-D-Galactose 1-phosphate => UDP-alpha-D-galactose. UDP-glucose + alpha-D-Galactose 1-phosphate <=> D-Glucose 1-phosphate + UDP-alpha-D-galactose (R00955, EC 2.7.7.12). Catalysed by UDPglucose--hexose-1-phosphate uridylyltransferase: galT (ACK8NJ_16110).

[Reaction sequence 7]
1) GDP-mannose => GDP-4-dehydro-6-deoxy-D-mannose. GDP-mannose <=> GDP-4-dehydro-6-deoxy-D-mannose + H2O (R00888, EC 4.2.1.47). Catalysed by GDPmannose 4,6-dehydratase: gmd (ACK8NJ_09005).
2) GDP-4-dehydro-6-deoxy-D-mannose => GDP-L-fucose. GDP-L-fucose + NADP+ <=> GDP-4-dehydro-6-deoxy-D-mannose + NADPH + H+ (R05692, EC 1.1.1.271). Catalysed by GDP-L-fucose synthase: fcl (ACK8NJ_09010).

[Reaction sequence 8 (genes listed for only part of it)]
1) D-Glucose 1-phosphate => dTDP-glucose. Reaction R02328.
2) dTDP-glucose => dTDP-4-oxo-6-deoxy-D-glucose. dTDP-glucose <=> dTDP-4-oxo-6-deoxy-D-glucose + H2O (R06513, EC 4.2.1.46). Catalysed by dTDP-glucose 4,6-dehydratase: rffG (ACK8NJ_23360).
3) dTDP-4-oxo-6-deoxy-D-glucose => dTDP-4-amino-4,6-dideoxy-D-galactose. dTDP-4-amino-4,6-dideoxy-D-galactose + 2-Oxoglutarate <=> dTDP-4-oxo-6-deoxy-D-glucose + L-Glutamate (R04438, EC 2.6.1.59). Catalysed by dTDP-4-amino-4,6-dideoxygalactose transaminase: rffA (ACK8NJ_23345).
4) dTDP-4-amino-4,6-dideoxy-D-galactose => dTDP-4-acetamido-4,6-dideoxy-alpha-D-galactose. Reaction R10142.

[Reaction sequence 9 (genes listed for only part of it)]
1) Sedoheptulose 7-phosphate <=> D-glycero-alpha-D-manno-Heptose 7-phosphate (R09769, EC 5.3.1.28). Catalysed by D-sedoheptulose 7-phosphate isomerase: lpcA.
2) D-glycero-alpha-D-manno-Heptose 7-phosphate => D-glycero-alpha-D-manno-Heptose 1,7-bisphosphate. Reaction R09770.
3) D-glycero-alpha-D-manno-Heptose 1,7-bisphosphate => D-glycero-alpha-D-manno-Heptose 1-phosphate. D-glycero-alpha-D-manno-Heptose 1,7-bisphosphate + H2O <=> D-glycero-alpha-D-manno-Heptose 1-phosphate + Orthophosphate (R09771, EC 3.1.3.83). Catalysed by D-glycero-D-manno-heptose 1,7-bisphosphate phosphatase: gmhB.
4) D-glycero-alpha-D-manno-Heptose 1-phosphate => GDP-D-glycero-alpha-D-manno-heptose. Reaction R09772.

[Further reactions]
  1,6-Anhydro-N-acetyl-beta-muramate => N-Acetylmuramic acid 6-phosphate. ATP + 1,6-Anhydro-N-acetyl-beta-muramate + H2O <=> ADP + N-Acetylmuramic acid 6-phosphate (R12755, EC 2.7.1.170). Catalysed by anhydro-N-acetylmuramic acid kinase: anmK (ACK8NJ_11040).
  UDP-glucose => UDP-glucuronate. UDP-glucose + H2O + 2 NAD+ <=> UDP-glucuronate + 2 NADH + 2 H+ (R00286, EC 1.1.1.22). Catalysed by UDPglucose 6-dehydrogenase: ugd (ACK8NJ_09125).
  UDP-N-acetyl-alpha-D-glucosamine <=> UDP-N-acetyl-D-mannosamine (R00420, EC 5.1.3.14). Catalysed by UDP-N-acetylglucosamine 2-epimerase (non-hydrolysing): wecB (ACK8NJ_23370).
  UDP-glucose <=> UDP-alpha-D-galactose (R00291, EC 5.1.3.2). Catalysed by UDP-glucose 4-epimerase: galE (ACK8NJ_16105).
  UDP-L-Ara4O => UDP-L-Ara4N. UDP-L-Ara4O + L-Glutamate <=> UDP-L-Ara4N + 2-Oxoglutarate (R07659, EC 2.6.1.87). Catalysed by UDP-4-amino-4-deoxy-L-arabinose-oxoglutarate aminotransferase: arnB (ACK8NJ_07745).
  D-Glucose 1-phosphate => ADP-glucose. ATP + D-Glucose 1-phosphate <=> Diphosphate + ADP-glucose (R00948, EC 2.7.7.27). Catalysed by glucose-1-phosphate adenylyltransferase: glgC (ACK8NJ_01480).
  alpha-D-Glucose 6-phosphate <=> D-Fructose 6-phosphate (R13199, EC 5.3.1.9). Catalysed by glucose-6-phosphate isomerase: pgi (ACK8NJ_22145).

The pathway described above: Biosynthesis of nucleotide sugars - Escherichia sp. F1
KEGG pathway esf01250
Class: Pathway map

[Modules complete in this genome]
  CMP-KDO biosynthesis, ribulose-5P => CMP-KDO (M00063)
  ADP-LDmanHep biosynthesis, sedoheptulose-7P => ADP-LDmanHep (M00064)
  UDP-Glc biosynthesis, Glc => UDP-Glc (M00549)
  Und-P-alpha-L-Ara4N biosynthesis, UDP-Glc => UDP-L-Ara4FN => Und-P-alpha-L-Ara4N (M00761)
  UDP-Gal biosynthesis, Gal => UDP-Gal (M00554)
  UDP-GlcNAc biosynthesis, prokaryotes, Fru-6P => UDP-GlcNAc (M00909)
  UDP-MurNAc biosynthesis, Fru-6P => UDP-MurNAc (M00995)
  GDP-L-Fuc biosynthesis, GDP-Man => GDP-L-Fuc (M01016)
  UDP-ManNAcA biosynthesis, UDP-GlcNAc => UDP-ManNAcA (M01014)
  dTDP-D-Fuc4NAc biosynthesis, Glc-1P => dTDP-D-Fuc4NAc (M01025)
  GDP-Man biosynthesis, Fru-6P => GDP-Man (M01000)
